Caprolactam degradation - Arthrobacter sp. ZXY-2
KEGG pathway arx00930
Organism: Arthrobacter sp. ZXY-2 (Prokaryotes > Bacteria > Actinomycetota > Arthrobacter)
Genes are placed on KEGG's reference pathway by orthology. The organism may not use every step.
Class: Metabolism > Xenobiotics biodegradation and metabolism

Reactions:
  epsilon-Caprolactone => 6-Hydroxyhexanoic acid. epsilon-Caprolactone + H2O <=> 6-Hydroxyhexanoic acid (R03751, EC 3.1.1.17). Catalysed by gluconolactonase: ARZXY2_3382.
  5-Carboxy-2-pentenoyl-CoA => (3S)-3-Hydroxyadipyl-CoA. 5-Carboxy-2-pentenoyl-CoA + H2O <=> (3S)-3-Hydroxyadipyl-CoA (R06942, EC 4.2.1.17). Catalysed by enoyl-CoA hydratase: paaF (ARZXY2_3428).
